CoA synthesis in Staphylococcus epidermidis VCU109
Subsystem of AGORA2 Staphylococcus epidermidis VCU109, a genome-scale metabolic model of Staphylococcus epidermidis VCU109, version 2.01. It holds 12 reactions and 13 genes.

reaction | equation | compartment | EC | gene rule | PMID
ACPS1: acyl-carrier protein synthase | apoprotein + CoA => acyl carrier protein + H+ + adenosine 3,5-bismonophosphate(4-) | cytosol | 2.7.8.7 | SEVCU107_RS04925 or (SEVCU107_RS01135 or WP_002438032.1) | -
r0578: ATP:Pantothenate 4-Phosphotransferase | ATP + pantetheine <=> ADP + H+ + Pantetheine 4-phosphate | cytosol | 2.7.1.33 | 904330.3.1296_8.peg | -
PTPAT: Phosphopantetheine Adenylyltransferase (Ec 2.7.7.3) | ATP + H+ + Pantetheine 4-phosphate => Dephospho-CoA + Diphosphate | cytosol | - | 904330.3.1233_15.peg | -
DPCOAK: Dephospho Coenzyme A Kinase | ATP + Dephospho-CoA => ADP + CoA + H+ | cytosol | 2.7.1.24 | 904330.3.1633_12.peg | -
2DHPL: 2 dehydropantoate formaldehyde lyase 3 methyl 2 oxobutanoate forming | 2-Dehydropantoate <=> 3-methyl-2-oxobutanoate + formaldehyde | cytosol | - | SEVCU107_RS04265 | -
MOHMT: 3-methyl-2-oxobutanoate hydroxymethyltransferase | 3-methyl-2-oxobutanoate + H2O + 5,10-Methylenetetrahydrofolate => 2-Dehydropantoate + 5,6,7,8-Tetrahydrofolate | cytosol | 2.1.2.11 | 904330.3.2010.peg | -
DPR: 2-dehydropantoate 2-reductase | 2-Dehydropantoate + H+ + NADPH => NADP+ + (R)-Pantoate | cytosol | 1.1.1.169 | 904330.3.1862.peg or 904330.3.2011.peg | -
PANTS: pantothenate synthase | beta-alanine + ATP + (R)-Pantoate => AMP + H+ + (R)-Pantothenate + Diphosphate | cytosol | 6.3.2.1 | 904330.3.2009.peg | -
PNTK: Pantothenate Kinase | ATP + (R)-Pantothenate => D-4-Phosphopantothenate + ADP + H+ | cytosol | 2.7.1.33 | 904330.3.1296_8.peg | -
PPNCL3: Phosphopantothenate-Cysteine Ligase | D-4-Phosphopantothenate + ATP + L-cysteine => N-((R)-4-Phosphopantothenoyl)-L-cysteine + AMP + H+ + Diphosphate | cytosol | 6.3.2.-, 6.3.2.5 | SEVCU107_RS06990 | -
PPCDC: Phosphopantothenoylcysteine Decarboxylase | N-((R)-4-Phosphopantothenoyl)-L-cysteine + H+ => CO2 + Pantetheine 4-phosphate | cytosol | 4.1.1.36 | 904330.3.853.peg | -
r0671: (R)-4-Phosphopantothenate:L-Cysteine Ligase Ec:6.3.2.5 | D-4-Phosphopantothenate + CTP + L-cysteine => N-((R)-4-Phosphopantothenoyl)-L-cysteine + CMP + H+ + Diphosphate | cytosol | 6.3.2.5 | 904330.3.853.peg | -

Genes: SEVCU107_RS04265, SEVCU107_RS04925, SEVCU107_RS01135, WP_002438032.1, 904330.3.1633_12.peg, 904330.3.1862.peg, 904330.3.2011.peg, 904330.3.2010.peg, 904330.3.2009.peg, 904330.3.1296_8.peg, 904330.3.853.peg, SEVCU107_RS06990, 904330.3.1233_15.peg